AGORA2 Escherichia coli KTE157: Peptide metabolism
Organism: Escherichia coli KTE157
18 reactions and 9 genes.

1. Hydrolysis of L-alanyl-L-aspartate (ALAASP1c), EC 3.4.11.23
   L-alanyl-L-aspartate + H2O ⇌ L-alanine + L-aspartate  (cytosol)
   Genes: (WP_001018194.1 or WKC_RS23450) or WKC_RS02340 or WKC_RS12305 or WKC_RS19390 or WKC_RS22790 or WKC_RS19900 or WKC_RS11715 or (WKC_RS01865 or WKC_RS19900)
   MetaNetX MNXR63966

2. Hydrolysis of L-alanyl-L-glutamine (ALAGLN1c), EC 3.4.11.23
   L-alanyl-L-glutamine + H2O ⇌ L-alanine + L-glutamine  (cytosol)
   Genes: (WKC_RS23450 or WP_001018194.1) or WKC_RS02340 or WKC_RS12305 or WKC_RS19390 or WKC_RS22790 or WKC_RS19900 or WKC_RS11715 or (WKC_RS19900 or WKC_RS01865)
   MetaNetX MNXR63967

3. Hydrolysis of L-alanyl-L-glutamate (ALAGLU1c), EC 3.4.11.23
   L-alanyl-L-glutamate + H2O ⇌ L-alanine + L-glutamate  (cytosol)
   Genes: (WP_001018194.1 or WKC_RS23450) or WKC_RS02340 or WKC_RS12305 or WKC_RS19390 or WKC_RS22790 or WKC_RS19900 or WKC_RS11715 or (WKC_RS19900 or WKC_RS01865)
   MetaNetX MNXR46338

4. Hydrolysis of L-alanylglycine (ALAGLY1c), EC 3.4.11.23
   L-alanylglycine + H2O ⇌ L-alanine + Glycine  (cytosol)
   Genes: (WKC_RS23450 or WP_001018194.1) or WKC_RS02340 or WKC_RS12305 or WKC_RS19390 or WKC_RS22790 or WKC_RS19900 or WKC_RS11715 or (WKC_RS01865 or WKC_RS19900)
   MetaNetX MNXR63968

5. Hydrolysis of L-alanyl-L-histidine (ALAHIS1c), EC 3.4.11.23
   L-alanyl-L-histidine + H2O ⇌ L-alanine + L-histidine  (cytosol)
   Genes: (WKC_RS23450 or WP_001018194.1) or WKC_RS02340 or WKC_RS12305 or WKC_RS19390 or WKC_RS22790 or WKC_RS19900 or WKC_RS11715 or (WKC_RS19900 or WKC_RS01865)
   MetaNetX MNXR63969

6. Hydrolysis of L-alanyl-L-leucine (ALALEU1c), EC 3.4.11.23
   L-alanyl-L-leucine + H2O ⇌ L-alanine + L-leucine  (cytosol)
   Genes: (WP_001018194.1 or WKC_RS23450) or WKC_RS02340 or WKC_RS12305 or WKC_RS19390 or WKC_RS22790 or WKC_RS19900 or WKC_RS11715 or (WKC_RS01865 or WKC_RS19900)
   MetaNetX MNXR14387

7. Hydrolysis of L-alanyl-L-threonine (ALATHR1c), EC 3.4.11.23
   L-alanyl-L-threonine + H2O ⇌ L-alanine + L-threonine  (cytosol)
   Genes: (WP_001018194.1 or WKC_RS23450) or WKC_RS02340 or WKC_RS12305 or WKC_RS19390 or WKC_RS22790 or WKC_RS19900 or WKC_RS11715 or (WKC_RS19900 or WKC_RS01865)
   MetaNetX MNXR80879

8. Hydrolysis of L-methionyl-L-alanine (METALA1c), EC 3.4.11.23
   H2O + L-methionyl-L-alanine ⇌ L-alanine + L-methionine  (cytosol)
   Genes: (WP_001018194.1 or WKC_RS23450) or WKC_RS02340 or WKC_RS12305 or WKC_RS19390 or WKC_RS22790 or WKC_RS19900 or WKC_RS11715 or (WKC_RS19900 or WKC_RS01865)
   MetaNetX MNXR80876

9. Hydrolysis of Glycyl-L-methionine (GLYMET1c), EC 3.4.11.23
   Glycyl-L-methionine + H2O ⇌ Glycine + L-methionine  (cytosol)
   Genes: (WKC_RS23450 or WP_001018194.1) or WKC_RS02340 or WKC_RS12305 or WKC_RS19390 or WKC_RS22790 or WKC_RS19900 or WKC_RS11715 or (WKC_RS01865 or WKC_RS19900)
   MetaNetX MNXR63965

10. Hydrolysis of Glycyl-L-asparagine (GLYASN1c), EC 3.4.11.23
   Glycyl-L-asparagine + H2O ⇌ L-asparagine + Glycine  (cytosol)
   Genes: (WKC_RS23450 or WP_001018194.1) or WKC_RS02340 or WKC_RS12305 or WKC_RS19390 or WKC_RS22790 or WKC_RS19900 or WKC_RS11715 or (WKC_RS01865 or WKC_RS19900)
   MetaNetX MNXR63971

11. Hydrolysis of Glycyl-L-aspartate (GLYASP1c), EC 3.4.11.23
   Glycyl-L-aspartate + H2O ⇌ L-aspartate + Glycine  (cytosol)
   Genes: (WKC_RS23450 or WP_001018194.1) or WKC_RS02340 or WKC_RS12305 or WKC_RS19390 or WKC_RS22790 or WKC_RS19900 or WKC_RS11715 or (WKC_RS19900 or WKC_RS01865)
   MetaNetX MNXR63975

12. Hydrolysis of Glycyl-L-glutamine (GLYGLN1c), EC 3.4.11.23
   Glycyl-L-glutamine + H2O ⇌ L-glutamine + Glycine  (cytosol)
   Genes: (WP_001018194.1 or WKC_RS23450) or WKC_RS02340 or WKC_RS12305 or WKC_RS19390 or WKC_RS22790 or WKC_RS19900 or WKC_RS11715 or (WKC_RS19900 or WKC_RS01865)
   MetaNetX MNXR63972

13. Hydrolysis of Glycyl-L-glutamate (GLYGLU1c), EC 3.4.11.23
   Glycyl-L-glutamate + H2O ⇌ L-glutamate + Glycine  (cytosol)
   Genes: (WKC_RS23450 or WP_001018194.1) or WKC_RS02340 or WKC_RS12305 or WKC_RS19390 or WKC_RS22790 or WKC_RS19900 or WKC_RS11715 or (WKC_RS19900 or WKC_RS01865)
   MetaNetX MNXR63973

14. Hydrolysis of Glycylleucine (GLYLEUHYDROc), EC 3.4.11.2
   Glycylleucine + H2O ⇌ Glycine + L-leucine  (cytosol)
   Genes: (WP_001018194.1 or WKC_RS23450) or WKC_RS02340 or WKC_RS12305 or WKC_RS19390 or WKC_RS22790 or WKC_RS19900 or WKC_RS11715 or (WKC_RS01865 or WKC_RS19900)
   MetaNetX MNXR100349

15. Hydrolysis of Glycylphenylalanine (GLYPHEHYc), EC 3.4.11.2
   Glycylphenylalanine + H2O ⇌ Glycine + L-phenylalanine  (cytosol)
   Genes: (WP_001018194.1 or WKC_RS23450) or WKC_RS02340 or WKC_RS12305 or WKC_RS19390 or WKC_RS22790 or WKC_RS19900 or WKC_RS11715 or (WKC_RS19900 or WKC_RS01865)
   MetaNetX MNXR100357

16. Hydrolysis of Prolylglycine (GLYPROPRO1c), EC 3.4.13.18
   Glycylproline + H2O ⇌ Glycine + L-proline  (cytosol)
   Genes: (WKC_RS23450 or WP_001018194.1) or WKC_RS02340 or WKC_RS12305 or WKC_RS19390 or WKC_RS22790 or WKC_RS19900 or WKC_RS11715 or (WKC_RS19900 or WKC_RS01865)
   MetaNetX MNXR100360

17. Hydrolysis of Glycyl-L-tyrosine (GLYTYR1c), EC 3.4.11.23
   Glycyl-L-tyrosine + H2O ⇌ Glycine + L-tyrosine  (cytosol)
   Genes: (WP_001018194.1 or WKC_RS23450) or WKC_RS02340 or WKC_RS12305 or WKC_RS19390 or WKC_RS22790 or WKC_RS19900 or WKC_RS11715 or (WKC_RS19900 or WKC_RS01865)
   MetaNetX MNXR29607

18. Gly-Cys aminopeptidase (AMPTASEGC)
   Gly-Cys + H2O → L-cysteine + Glycine  (cytosol)
   Genes: (WKC_RS23450 or WP_001018194.1) or WKC_RS02340 or WKC_RS12305 or WKC_RS19390 or WKC_RS22790 or WKC_RS19900 or WKC_RS11715 or (WKC_RS01865 or WKC_RS19900)
   MetaNetX MNXR29604